Pathway: Biotin metabolism - Escherichia coli W
KEGG pathway ell00780
Organism: Escherichia coli W (Prokaryotes > Bacteria > Enterobacteria > Escherichia)
Projected from a reference pathway through KEGG orthologs, so not all of it need apply to this organism.
Class: Metabolism > Metabolism of cofactors and vitamins

Biotin (vitamin H or vitamin B7) is the essential cofactor of biotin-dependent carboxylases, such as pyruvate carboxylase and acetyl-CoA carboxylase. Mammals cannot synthesize biotin, while in bacteria, fungi, and plants it is synthesized from pimelate thioester through different pathways. In E. coli and many organisms, pimelate thioester is derived from malonyl-ACP. The pathway starts with the methylation to malonyl-ACP methyl ester, followed by the fatty acid chain elongation cycle to form pimeloyl-ACP methyl ester, which is then demethylated to form pimeloyl-ACP. Pimeloyl-ACP is converted to biotin through the final four steps in the biotin bicyclic ring assembly, which are conserved among biotin-producing organisms. In B. subtilis, biotin is derived from pimeloyl-ACP formed by oxidative cleavage of long-chain acyl-ACPs. Some bacteria synthesize biotin from pimeloyl-CoA derived from pimelate. Biotin is covalently attached to biotin-dependent carboxylase by biotin protein ligase, also known as holocarboxylase synthase in mammals, to form an active holocarboxylase. After degradation of the biotinylated carboxylase into biocytin, it is further degraded by biotinidase to release free biotin, which is recycled in holocarboxylase synthesis. Biotin is catabolized by beta-oxidation of the valeric acid side chain or oxidation of sulfur in the heterocyclic ring.

## Pimeloyl-ACP biosynthesis, BioC-BioH pathway, malonyl-ACP => pimeloyl-ACP (module M00572, complete in this genome)
(1) Malonyl-[acyl-carrier protein] => Malonyl-[acp] methyl ester. S-Adenosyl-L-methionine + Malonyl-[acyl-carrier protein] <=> S-Adenosyl-L-homocysteine + Malonyl-[acp] methyl ester (R09543, EC 2.1.1.197). Catalysed by malonyl-CoA O-methyltransferase: bioC (WFL_04035).
(2) Malonyl-[acp] methyl ester => 3-Ketoglutaryl-[acp] methyl ester. Malonyl-[acp] methyl ester + Malonyl-[acyl-carrier protein] <=> 3-Ketoglutaryl-[acp] methyl ester + CO2 + Acyl-carrier protein (R10115, EC 2.3.1.179, 2.3.1.41). Catalysed by 3-oxoacyl-[acyl-carrier-protein] synthase I: fabB (WFL_12305); 3-oxoacyl-[acyl-carrier-protein] synthase II: fabF (WFL_05875).
(3) 3-Ketoglutaryl-[acp] methyl ester => 3-Hydroxyglutaryl-[acp] methyl ester. 3-Ketoglutaryl-[acp] methyl ester + NADPH + H+ <=> 3-Hydroxyglutaryl-[acp] methyl ester + NADP+ (R10116, EC 1.1.1.100). Catalysed by 3-oxoacyl-[acyl-carrier protein] reductase: fabG (WFL_05865).
(4) 3-Hydroxyglutaryl-[acp] methyl ester => Enoylglutaryl-[acp] methyl ester. 3-Hydroxyglutaryl-[acp] methyl ester <=> Enoylglutaryl-[acp] methyl ester + H2O (R10117, EC 4.2.1.59). Catalysed by 3-hydroxyacyl-[acyl-carrier-protein] dehydratase: fabZ (WFL_00870).
(5) Enoylglutaryl-[acp] methyl ester => Glutaryl-[acp] methyl ester. Enoylglutaryl-[acp] methyl ester + NADPH + H+ <=> Glutaryl-[acp] methyl ester + NADP+ (R10118, EC 1.3.1.10). Catalysed by enoyl-[acyl-carrier protein] reductase I: fabI (WFL_06745).
(6) Glutaryl-[acp] methyl ester => 3-Ketopimeloyl-[acp] methyl ester. Glutaryl-[acp] methyl ester + Malonyl-[acyl-carrier protein] <=> 3-Ketopimeloyl-[acp] methyl ester + CO2 + Acyl-carrier protein (R10119, EC 2.3.1.179, 2.3.1.41). Catalysed by 3-oxoacyl-[acyl-carrier-protein] synthase I: fabB; 3-oxoacyl-[acyl-carrier-protein] synthase II: fabF.
(7) 3-Ketopimeloyl-[acp] methyl ester => 3-Hydroxypimeloyl-[acp] methyl ester. 3-Ketopimeloyl-[acp] methyl ester + NADPH + H+ <=> 3-Hydroxypimeloyl-[acp] methyl ester + NADP+ (R10120, EC 1.1.1.100). Catalysed by 3-oxoacyl-[acyl-carrier protein] reductase: fabG.
(8) 3-Hydroxypimeloyl-[acp] methyl ester => Enoylpimeloyl-[acp] methyl ester. 3-Hydroxypimeloyl-[acp] methyl ester <=> Enoylpimeloyl-[acp] methyl ester + H2O (R10121, EC 4.2.1.59). Catalysed by 3-hydroxyacyl-[acyl-carrier-protein] dehydratase: fabZ.
(9) Enoylpimeloyl-[acp] methyl ester => Pimeloyl-[acyl-carrier protein] methyl ester. Enoylpimeloyl-[acp] methyl ester + NADPH + H+ <=> Pimeloyl-[acyl-carrier protein] methyl ester + NADP+ (R10122, EC 1.3.1.10). Catalysed by enoyl-[acyl-carrier protein] reductase I: fabI.
(10) Pimeloyl-[acyl-carrier protein] methyl ester => Pimeloyl-[acyl-carrier protein]. Pimeloyl-[acyl-carrier protein] methyl ester + H2O <=> Pimeloyl-[acyl-carrier protein] + Methanol (R09725, EC 3.1.1.85). Catalysed by pimeloyl-[acyl-carrier protein] methyl ester esterase: bioH (WFL_17930).

## Biotin biosynthesis, pimeloyl-ACP/CoA => biotin (module M00123, complete in this genome)
(1) Pimeloyl-[acyl-carrier protein] => 8-Amino-7-oxononanoate. Pimeloyl-[acyl-carrier protein] + L-Alanine <=> 8-Amino-7-oxononanoate + Acyl-carrier protein + CO2 (R10124, EC 2.3.1.47). Catalysed by 8-amino-7-oxononanoate synthase: bioF (WFL_04030), WFL_15885.
(2) New starting compound: Pimeloyl-CoA => 8-Amino-7-oxononanoate. Pimeloyl-CoA + L-Alanine <=> 8-Amino-7-oxononanoate + CoA + CO2 (R03210, EC 2.3.1.47). Catalysed by 8-amino-7-oxononanoate synthase: bioF, WFL_15885.
(3) 8-Amino-7-oxononanoate => 7,8-Diaminononanoate. S-Adenosyl-L-methionine + 8-Amino-7-oxononanoate <=> S-Adenosyl-4-methylthio-2-oxobutanoate + 7,8-Diaminononanoate (R03231, EC 2.6.1.62). Catalysed by adenosylmethionine---8-amino-7-oxononanoate aminotransferase: bioA (WFL_04020).
(4) 7,8-Diaminononanoate => Dethiobiotin. ATP + 7,8-Diaminononanoate + CO2 <=> ADP + Orthophosphate + Dethiobiotin (R03182, EC 6.3.3.3). Catalysed by dethiobiotin synthetase: bioD (WFL_04040), ynfK (WFL_08610).
(5) Dethiobiotin => Biotin. Dethiobiotin + Sulfur donor + 2 S-Adenosyl-L-methionine + 2 e- + 2 H+ <=> Biotin + 2 L-Methionine + 2 5'-Deoxyadenosine (R01078, EC 2.8.1.6). Catalysed by biotin synthase: bioB (WFL_04025).

## Further reactions
- 8-Amino-7-(carboxyamino)nonanoate => Dethiobiotin. 8-Amino-7-(carboxyamino)nonanoate + ATP <=> Dethiobiotin + ADP + Orthophosphate (R12934, EC 6.3.3.3). Catalysed by dethiobiotin synthetase: bioD, ynfK.
- Biotin => Biotinyl-5'-AMP. ATP + Biotin <=> Diphosphate + Biotinyl-5'-AMP (R01074, EC 6.3.4.15). Catalysed by BirA family transcriptional regulator, biotin operon repressor / biotin---[acetyl-CoA-carboxylase] ligase: birA (WFL_21100).
- Biotinyl-5'-AMP => Holo-[carboxylase]. Biotinyl-5'-AMP + Apo-[carboxylase] <=> AMP + Holo-[carboxylase] (R05145, EC 6.3.4.15). Catalysed by BirA family transcriptional regulator, biotin operon repressor / biotin---[acetyl-CoA-carboxylase] ligase: birA.
- Biotin sulfoxide => Biotin. Biotin sulfoxide + NADPH + H+ <=> Biotin + NADP+ + H2O (R10127, EC 1.-.-.-). Catalysed by biotin/methionine sulfoxide reductase: bisC (WFL_18670).

## Modules complete in this genome
- Biotin biosynthesis, pimeloyl-ACP/CoA => biotin (M00123)
- Pimeloyl-ACP biosynthesis, BioC-BioH pathway, malonyl-ACP => pimeloyl-ACP (M00572)
